Cardiolipin Biosynthesis CL(14:1(9Z)/18:1(9Z)/20:1(11Z)/22:0) (SMP0097487, PW098510)

Organism: Drosophila melanogaster
Category: Metabolite Pathway / Metabolic

Summary
Cardiolipin (CL) is an important component of the inner mitochondrial membrane where it constitutes about 20% of the total lipid composition. It is essential for the optimal function of numerous enzymes that are involved in mitochondrial energy metabolism (Wikipedia). Cardiolipin biosynthesis occurs mainly in the mitochondria, but there also exists an alternative synthesis route for CDP-diacylglycerol that takes place in the endoplasmic reticulum. This second route may supplement this pathway. All membrane-localized enzymes are coloured dark green in the image. First, dihydroxyacetone phosphate (or glycerone phosphate) from glycolysis is used by the cytosolic enzyme glycerol-3-phosphate dehydrogenase [NAD(+)] to synthesize sn-glycerol 3-phosphate. Second, the mitochondrial outer membrane enzyme glycerol-3-phosphate acyltransferase esterifies an acyl-group to the sn-1 position of sn-glycerol 3-phosphate to form 1-acyl-sn-glycerol 3-phosphate (lysophosphatidic acid or LPA). Third, the enzyme 1-acyl-sn-glycerol-3-phosphate acyltransferase converts LPA into phosphatidic acid (PA or 1,2-diacyl-sn-glycerol 3-phosphate) by esterifying an acyl-group to the sn-2 position of the glycerol backbone. PA is then transferred to the inner mitochondrial membrane to continue cardiolipin synthesis. Fourth, magnesium-dependent phosphatidate cytidylyltransferase catalyzes the conversion of PA into CDP-diacylglycerol. Fifth, CDP-diacylglycerol--glycerol-3-phosphate 3-phosphatidyltransferase synthesizes phosphatidylglycerophosphate (PGP). Sixth, phosphatidylglycerophosphatase and protein-tyrosine phosphatase dephosphorylates PGP to form phosphatidylglycerol (PG). Last, cardiolipin synthase catalyzes the synthesis of cardiolipin by transferring a phosphatidyl group from a second CDP-diacylglycerol to PG. It requires a divalent metal cation cofactor.

Reactions
1. NADH + Dihydroxyacetone phosphate + Hydrogen Ion => NAD + Glycerol 3-phosphate; catalysed by Glycerol-3-phosphate dehydrogenase [NAD(+)], cytoplasmic (Gpdh)
2. Myristoleoyl-CoA + Glycerol 3-phosphate => Coenzyme A + LPA(14:1(9Z)/0:0); catalysed by BcDNA.GH07066 (mino)
3. Oleoyl-CoA + LPA(14:1(9Z)/0:0) => Coenzyme A + PA(14:1(9Z)/18:1(9Z)); catalysed by 1-acyl-sn-glycerol-3-phosphate acyltransferase (Agpat1)
4. Transport: PA(14:1(9Z)/18:1(9Z)) [Mitochondrial Outer Membrane] => PA(14:1(9Z)/18:1(9Z)) [Mitochondrial Inner Membrane]
5. Cytidine triphosphate + PA(14:1(9Z)/18:1(9Z)) => CDP-DG(14:1(9Z)/18:1(9Z)) + Pyrophosphate; catalysed by Phosphatidate cytidylyltransferase (CdsA-RA); EC 2.7.7.41
6. CDP-DG(14:1(9Z)/18:1(9Z)) + Glycerol 3-phosphate => Cytidine monophosphate + PGP(14:1(9Z)/18:1(9Z)); catalysed by CDP-diacylglycerol--glycerol-3-phosphate 3-phosphatidyltransferase (PL D); EC 2.7.8.5
7. Water + PGP(14:1(9Z)/18:1(9Z)) => PG(14:1(9Z)/18:1(9Z)) + Phosphate; catalysed by Phosphatidylglycerophosphatase and protein-tyrosine phosphatase 1 (PTPMT1)
8. CDP-DG(20:1(11Z)/22:0) + PG(14:1(9Z)/18:1(9Z)) => Cytidine monophosphate + CL(14:1(9Z)/18:1(9Z)/20:1(11Z)/22:0); catalysed by Probable cardiolipin synthase (CMP-forming) (CLS)

Linked pathways
Glycolysis via Dihydroxyacetone phosphate

Proteins
Phosphatidate cytidylyltransferase (CdsA-RA, B6IDT4); BcDNA.GH07066 (mino, Q9Y137); 1-acyl-sn-glycerol-3-phosphate acyltransferase (Agpat1, Q9VYJ4); Glycerol-3-phosphate dehydrogenase [NAD(+)], cytoplasmic (Gpdh, Q9VML0); CDP-diacylglycerol--glycerol-3-phosphate 3-phosphatidyltransferase (PL D, Q9VE36); Phosphatidylglycerophosphatase and protein-tyrosine phosphatase 1 (PTPMT1, Q9VCI6); Probable cardiolipin synthase (CMP-forming) (CLS, Q9VBN4)

Metabolites
CDP-DG(14:1(9Z)/18:1(9Z)); CDP-DG(20:1(11Z)/22:0); CL(14:1(9Z)/18:1(9Z)/20:1(11Z)/22:0); Coenzyme A; Cytidine monophosphate; Cytidine triphosphate; Dihydroxyacetone phosphate; Glycerol 3-phosphate; Hydrogen Ion; LPA(14:1(9Z)/0:0); Myristoleoyl-CoA; NAD; NADH; Oleoyl-CoA; PA(14:1(9Z)/18:1(9Z)); PG(14:1(9Z)/18:1(9Z)); PGP(14:1(9Z)/18:1(9Z)); Phosphate; Pyrophosphate; Water

References
PMID 21676256, PMID 22409430, PMID 21985965, PMID 10731132, PMID 12537568, PMID 12537572